749219.3 (emmamglass/Bacterial_Pathogens_GENRE_Database): Aminoacyl-tRNA biosynthesis
Organism: Moraxella catarrhalis RH4
20 reactions and 28 genes.
The model file names no subsystems; reactions are grouped by the subsystem or pathway that their identifiers have in BiGG, VMH, KEGG or MetaCyc, so a group may be only a fragment of its pathway.
Gene identifiers with a prefix, such as kit:CFP65_1165, appear to be sequence matches in KEGG and can belong to other species.

1. L-Phenylalanine:tRNA(Ala) ligase (AMP-forming) (rxn30163_c), EC 6.1.1.20
   ATP + L-Phenylalanine + tRNA(Phe) ⇌ PPi + AMP + H+ + L-Phenylalanyl-tRNA(Phe)  (cytosol)
   Genes: kit:CFP65_1165 or mct:MCR_0141 or mct:MCR_0140

2. Glycine:tRNA(Gly) ligase (AMP-forming) (rxn35213_c), EC 6.1.1.14
   tRNA(Gly) + ATP + Glycine ⇌ Glycyl-tRNA(Gly) + PPi + AMP + H+  (cytosol)
   Genes: mct:MCR_1642 or mct:MCR_1641

3. L-Tryptophan -tRNA(Trp) ligase (AMP-forming) (rxn30443_c), EC 6.1.1.2
   L-Tryptophan + tRNA(Trp) + ATP ⇌ L-Tryptophanyl-tRNA(Trp) + PPi + AMP + H+  (cytosol)
   Genes: mct:MCR_0850

4. Aspartyl-tRNA synthetase (rxn30161_c), EC 6.1.1.12, 6.1.1.23
   L-Aspartate + tRNA(Asp) + ATP ⇌ L-Aspartyl-tRNA(Asp) + PPi + AMP + H+  (cytosol)
   Genes: mct:MCR_1187

5. L-Threonine:tRNA(Thr) ligase (AMP-forming) (rxn30166_c), EC 6.1.1.3
   L-Threonine + tRNA(Thr) + ATP ⇌ L-Threonyl-tRNA(Thr) + PPi + AMP + 2 H+  (cytosol)
   Genes: mct:MCR_1451

6. L-Leucine:tRNA(Leu) ligase (AMP-forming) (rxn30168_c), EC 6.1.1.4
   L-Leucine + tRNA(Leu) + ATP ⇌ PPi + AMP + H+ + L-Leucyl-tRNA  (cytosol)
   Genes: mct:MCR_1295

7. Alanine---Trna Ligase (rxn34556_c), EC 6.1.1.7
   tRNA(Ala) + ATP + L-Alanine ⇌ L-Alanyl-tRNA + PPi + AMP + H+  (cytosol)
   Genes: mct:MCR_0591

8. Isoleucyl-tRNA synthetase (rxn30401_c), EC 6.1.1.5
   L-Isoleucine + tRNA(Ile) + ATP ⇌ L-Isoleucyl-tRNA(Ile) + PPi + AMP + H+  (cytosol)
   Genes: mct:MCR_0500 or gxl:H845_2502

9. L-Tyrosine:tRNA(Tyr) ligase (AMP-forming) (rxn30167_c), EC 6.1.1.1
   tRNA(Tyr) + ATP + L-Tyrosine ⇌ L-Tyrosyl-tRNA(Tyr) + PPi + AMP + H+  (cytosol)
   Genes: mbc:MYB_02065 or mct:MCR_1873

10. L-Proline:tRNA(Pro) ligase (AMP-forming) (rxn06445_c), EC 6.1.1.15
   tRNA(Pro) + ATP + L-Proline ⇌ L-Prolyl-tRNA(Pro) + PPi + AMP + 2 H+  (cytosol)
   Genes: mct:MCR_1429

11. L-Methionine:tRNAMet ligase (AMP-forming) (rxn30165_c), EC 6.1.1.10
   tRNA(Met) + ATP + L-Methionine ⇌ PPi + AMP + H+ + L-Methionyl-tRNA  (cytosol)
   Genes: mct:MCR_1401

12. Arginyl-tRNA synthetase (rxn30352_c), EC 6.1.1.19
   tRNA(Arg) + ATP + L-Arginine ⇌ L-Arginyl-tRNA + PPi + AMP + H+  (cytosol)
   Genes: mct:MCR_0725

13. L-Serine:tRNA(Ser) ligase (AMP-forming) (rxn06446_c), EC 6.1.1.11
   tRNA(Ser) + ATP + L-Serine ⇌ L-Seryl-tRNA(Ser) + PPi + AMP + 2 H+  (cytosol)
   Genes: mct:MCR_0535

14. L-Valine:tRNAVal ligase (AMP-forming) (rxn35534_c), EC 6.1.1.9
   tRNA(Val) + ATP + L-Valine ⇌ L-Valyl-tRNA(Val) + PPi + AMP + H+  (cytosol)
   Genes: mct:MCR_0517

15. L-Lysine:tRNALys ligase (AMP-forming) (rxn30164_c), EC 6.1.1.6
   tRNA(Lys) + ATP + L-Lysine ⇌ L-Lysyl-tRNA + PPi + AMP  (cytosol)
   Genes: mct:MCR_1018 or msz:MSSIH_0640

16. L-Cysteine:tRNA(Cys) ligase (AMP-forming) (rxn06435_c), EC 6.1.1.16
   tRNA(Cys) + ATP + L-Cysteine ⇌ L-Cysteinyl-tRNA(Cys) + PPi + AMP + H+  (cytosol)
   Genes: gdi:GDI2199 or mct:MCR_1400

17. Histidyl-tRNA synthetase (rxn30394_c), EC 6.1.1.21
   tRNA(His) + ATP + L-Histidine ⇌ L-Histidyl-tRNA(His) + PPi + AMP + H+  (cytosol)
   Genes: mct:MCR_1170

18. Glu-Trna(Gln):L-Glutamine Amido-Ligase(Adp-Forming) (rxn10534_c), EC 6.3.5.7
   Glu-tRNA(Gln) + H2O + ATP + L-Glutamine ⇌ Gln-tRNA(Gln) + ADP + Phosphate + L-Glutamate + H+  (cytosol)
   Genes: mct:MCR_1592 or mct:MCR_1590 or mct:MCR_1589

19. Asp-tRNA(Asn):L-glutamine amido-ligase (ADP-forming) (rxn11595_c), EC 6.3.5.6
   Asn-tRNA(Asn) + ADP + Phosphate + L-Glutamate + 2 H+ ⇌ Asp-tRNA(Asn) + H2O + ATP + L-Glutamine  (cytosol)
   Genes: mct:MCR_1592 or mct:MCR_1590 or mct:MCR_1589

20. L-Glutamine:tRNA(Gln) ligase (AMP-forming) (rxn06437_c), EC 6.1.1.18
   tRNA(Gln) + ATP + L-Glutamine ⇌ Gln-tRNA(Gln) + PPi + AMP + H+  (cytosol)
   Genes: mct:MCR_0661

Genes: kit:CFP65_1165, mct:MCR_0141, mct:MCR_0140, mct:MCR_1642, mct:MCR_1641, mct:MCR_0850, mct:MCR_1187, mct:MCR_1451, mct:MCR_1295, mct:MCR_1592, mct:MCR_1590, mct:MCR_1589, mct:MCR_0591, mct:MCR_0500, gxl:H845_2502, mbc:MYB_02065, mct:MCR_1873, mct:MCR_1429, mct:MCR_1401, mct:MCR_0661, mct:MCR_0725, mct:MCR_0535, mct:MCR_0517, mct:MCR_1018, msz:MSSIH_0640, gdi:GDI2199, mct:MCR_1400, mct:MCR_1170